Organism: Rattus norvegicus
Category: Metabolic
Propagated by homology from PW020581

## Description
A triglyceride (TG, triacylglycerol, TAG, or triacylglyceride) is an ester derived from glycerol and three fatty acids. Triglycerides are the main constituents of body fat in humans and other animals, as well as vegetable fat. They are also present in the blood to enable the bidirectional transference of adipose fat and blood glucose from the liver, and are a major component of human skin oils. (Wikipedia) De novo biosynthesis of triglycerides is also known as the phosphatidic acid pathway, and it is mainly associated with the liver and adipose tissue. All membrane-localized enzymes are coloured dark green in the image. First, dihydroxyacetone phosphate (or glycerone phosphate) from glycolysis is used by the cytosolic enzyme glycerol-3-phosphate dehydrogenase [NAD(+)] to synthesize sn-glycerol 3-phosphate. Second, the mitochondrial outer membrane enzyme glycerol-3-phosphate acyltransferase esterifies an acyl-group to the sn-1 position of sn-glycerol 3-phosphate to form 1-acyl-sn-glycerol 3-phosphate (lysophosphatidic acid or LPA). The next three steps are localized to the endoplasmic reticulum membrane. The enzyme 1-acyl-sn-glycerol-3-phosphate acyltransferase converts LPA into phosphatidic acid (1,2-diacyl-sn-glycerol 3-phosphate) by esterifying an acyl-group to the sn-2 position of the glycerol backbone. Next, magnesium-dependent phosphatidate phosphatase catalyzes the conversion of phosphatidic acid into diacylglycerol. Last, the enzyme diacylglycerol O-acyltransferase synthesizes triacylglycerol from diacylglycerol and a fatty acyl-CoA.

## Reactions among these elements
1. Dihydroxyacetone phosphate + NADH => Glycerol 3-phosphate + NAD; enzyme: Glycerol-3-phosphate dehydrogenase [NAD(+)], cytoplasmic
2. Docosanoyl-CoA + Glycerol 3-phosphate => Coenzyme A + LysoPA(22:0/0:0); enzyme: Glycerol-3-phosphate acyltransferase (Gpat2)
3. LysoPA(22:0/0:0) + Oleoyl-CoA => Coenzyme A + PA(22:0/18:1(9Z)); enzyme: 1-Acyl-sn-glycerol-3-phosphate acyltransferase
4. PA(22:0/18:1(9Z)) + Water => DG(22:0/18:1(9Z)/0:0) + Phosphate; enzyme: Phosphatidate phosphatase
5. DG(22:0/18:1(9Z)/0:0) + Erucoyl-CoA => TG(22:0/18:1(9Z)/22:1(13Z)) + Coenzyme A; enzyme: Diacylglycerol O-acyltransferase

## Proteins
Glycerol-3-phosphate dehydrogenase [NAD(+)], cytoplasmic (Gpd1, Q5I0F4)

## Metabolites
Coenzyme A; DG(22:0/18:1(9Z)/0:0); Dihydroxyacetone phosphate; Docosanoyl-CoA; Erucoyl-CoA; Glycerol 3-phosphate; Hydrogen Ion; LysoPA(22:0/0:0); NAD; NADH; Oleoyl-CoA; PA(22:0/18:1(9Z)); Phosphate; TG(22:0/18:1(9Z)/22:1(13Z)); Water

Pathway: De Novo Triacylglycerol Biosynthesis TG(22:0/18:1(9Z)/22:1(13Z)) (PW171227)